One subsystem of AGORA2 Helicobacter pylori Shi470, a genome-scale metabolic model of Helicobacter pylori Shi470, version 2.01: 31 reactions and 21 genes.
Reactions are grouped by the subsystem they have in other AGORA2 strains.

- D-Arabinose 5-phosphate + H2O + Phosphoenolpyruvate <-> 3-Deoxy-D-manno-octulosonate 8-phosphate + phosphate in the cytoplasm. 3-deoxy-D-manno-octulosonic-acid 8-phosphate synthease, reversible (EC 2.5.1.55), encoded by HPSH_RS00015. MetaNetX MNXR3176.
- H2O + 3-Deoxy-D-manno-octulosonate 8-phosphate -> 3-Deoxy-D-manno-2-octulosonate + phosphate in the cytoplasm. 3-deoxy-manno-octulosonate-8-phosphatase (EC 3.1.3.45), encoded by HPSH_RS07705 or WP_000593760.1. MetaNetX MNXR3175.
- CTP + 3-Deoxy-D-manno-2-octulosonate -> CMP-3-deoxy-D-manno-octulosonate + Diphosphate in the cytoplasm. 3-deoxy-manno-octulosonate cytidylyltransferase (EC 2.7.7.38), encoded by WP_000584031.1 or HPSH_RS01125 or WP_000656912.1 or HPSH_RS01045. MetaNetX MNXR69298.
- CMP-3-deoxy-D-manno-octulosonate + KDO-lipid IV(A) <-> CMP + H+ + KDO(2)-lipid IV(A) in the cytoplasm. 3-deoxy-D-manno-octulosonic acid transferase (EC 2.4.99.13), no gene assigned. MetaNetX MNXR3620.
- Dodecanoyl-ACP (n-C12:0ACP) + KDO(2)-lipid IV(A) -> acyl carrier protein + KDO(2)-lipid IV(A) with laurate in the cytoplasm. Endotoxin Synthesis (lauroyl transferase) (EC 2.3.1.-), encoded by HPSH_RS01375. MetaNetX MNXR37169.
- KDO(2)-lipid IV(A) with laurate + Myristoyl-ACP (n-C14:0ACP) -> acyl carrier protein + KDO(2)-lipid (A) in the cytoplasm. Endotoxin Synthesis (myristoyl transferase) (EC 2.3.1.-), no gene assigned. MetaNetX MNXR26675.
- ADP-L-glycero-D-manno-heptose + KDO(2)-lipid (A) -> ADP + H+ + heptosyl-kdo2-lipidA in the cytoplasm. heptosyltransferase I (LPS core synthesis) (EC 2.4.1.-), encoded by HPSH_RS01370 or WP_000684673.1. MetaNetX MNXR2941.
- ADP-L-glycero-D-manno-heptose + heptosyl-kdo2-lipidA -> ADP + H+ + heptosyl-heptosyl-kdo2-lipidA in the cytoplasm. heptosyltransferase II (LPS core synthesis) (EC 2.4.1.-), encoded by HPSH_RS06270 or HPSH_RS05795. MetaNetX MNXR2942.
- ATP + heptosyl-heptosyl-kdo2-lipidA -> ADP + H+ + phospho-heptosyl-heptosyl-kdo2-lipidA in the cytoplasm. LPS heptose kinase I (LPS core synthesis) (EC 2.7.1.166), no gene assigned. MetaNetX MNXR69227.
- ADP-L-glycero-D-manno-heptose + phospho-heptosyl-heptosyl-kdo2-lipidA -> ADP + H+ + heptosyl-phospho-heptosyl-heptosyl-kdo2-lipidA in the cytoplasm. heptosyltransferase III (LPS core synthesis) (EC 2.4.1.-), no gene assigned. MetaNetX MNXR83108.
- ATP + heptosyl-phospho-heptosyl-heptosyl-kdo2-lipidA -> ADP + H+ + phospho-heptosyl-phospho-heptosyl-heptosyl-kdo2-lipidA in the cytoplasm. LPS heptose kinase II (LPS core synthesis) (EC 2.7.1.167), no gene assigned. MetaNetX MNXR69228.
- CMP-3-deoxy-D-manno-octulosonate + phospho-heptosyl-phospho-heptosyl-heptosyl-kdo2-lipidA -> CMP + H+ + kdo-phospho-heptosyl-phospho-heptosyl-heptosyl-kdo2-lipidA in the cytoplasm. 3-deoxy-D-manno-octulosonic acid transferase III (LPS core biosynthesis) (EC 2.4.99.12), no gene assigned. MetaNetX MNXR69478.
- dTDP-L-rhamnose + kdo-phospho-heptosyl-phospho-heptosyl-heptosyl-kdo2-lipidA -> dTDP + H+ + inner core oligosaccharide lipid A (E coli) in the cytoplasm. rhamnosyltransferase I (LPS core biosynthesis) (EC 2.4.1.-), no gene assigned. MetaNetX MNXR94267.
- inner core oligosaccharide lipid A (E coli) + UDPglucose -> glucosyl-inner core oligosaccharide lipid A + H+ + UDP in the cytoplasm. glucosyltransferase I (LPS core synthesis) (EC 2.4.1.-), no gene assigned. MetaNetX MNXR94192.
- glucosyl-inner core oligosaccharide lipid A + UDPglucose -> galactosyl-glucosyl-inner core oligosaccharide lipid A + H+ + UDP in the cytoplasm. galactosyltransferase I (LPS core synthesis) (EC 2.4.1.-), no gene assigned. MetaNetX MNXR69104.
- galactosyl-glucosyl-inner core oligosaccharide lipid A + UDPglucose -> glucosyl-galactosyl-glucosyl-inner core oligosaccharide lipid A + H+ + UDP in the cytoplasm. glucosyltransferase II (LPS core synthesis) (EC 2.4.1.-), no gene assigned. MetaNetX MNXR69158.
- glucosyl-galactosyl-glucosyl-inner core oligosaccharide lipid A + UDPglucose -> glucosyl-glucosyl-galactosyl-glucosyl-inner core oligosaccharide lipid A + H+ + UDP in the cytoplasm. glucosyltransferase III (LPS core synthesis) (EC 2.4.1.-), no gene assigned. MetaNetX MNXR69159.
- ADP-L-glycero-D-manno-heptose + glucosyl-glucosyl-galactosyl-glucosyl-inner core oligosaccharide lipid A -> ADP + core oligosaccharide lipid A + H+ in the cytoplasm. heptosyltransferase IV (LPS core synthesis) (EC 2.4.1.56), no gene assigned. MetaNetX MNXR83109.
- CMP-3-deoxy-D-manno-octulosonate + 2,3,23-Tetrakis(beta-hydroxymyristoyl)-D-glucosaminyl-1,6-beta-D-glucosamine 1,4-bisphosphate -> CMP + H+ + KDO-lipid IV(A) in the cytoplasm. 3-deoxy-D-manno-octulosonic acid transferase (EC 2.4.99.12), no gene assigned. MetaNetX MNXR3619.
- D-Arabinose + Pyruvate -> 3-Deoxy-D-manno-2-octulosonate in the cytoplasm. 3-Deoxy-D-manno-octulosonate synthase (EC 4.1.2.23), no gene assigned. MetaNetX MNXR7083.
- Sedoheptulose 7-phosphate <-> D-Glycero-D-manno-heptose 7-phosphate in the cytoplasm. sedoheptulose 7-phosphate isomerase (reversible) (EC 5.3.1.-), no gene assigned. MetaNetX MNXR19002.
- ATP + D-Glycero-D-manno-heptose 7-phosphate -> ADP + D-Glycero-D-manno-heptose 1,7-bisphosphate + H+ in the cytoplasm. D-glycero-D-manno-heptose 7-phosphate kinase (EC 2.7.1.167, 2.7.7.70), no gene assigned. MetaNetX MNXR58824.
- D-Glycero-D-manno-heptose 1,7-bisphosphate + H2O -> D-Glycero-D-manno-heptose 1-phosphate + phosphate in the cytoplasm. D-glycero-D-manno-heptose 1,7-bisphosphate phosphatase (EC 3.1.3.82, 3.1.3.83), encoded by HPSH_RS02410. MetaNetX MNXR2786.
- ATP + D-Glycero-D-manno-heptose 1-phosphate + H+ -> ADP-D-glycero-D-manno-heptose + Diphosphate in the cytoplasm. D-glycero-D-manno-hepose 1-phosphate adenyltransferase (EC 2.7.1.167, 2.7.7.70), no gene assigned. MetaNetX MNXR74523.
- ADP-D-glycero-D-manno-heptose -> ADP-L-glycero-D-manno-heptose in the cytoplasm. ADP-D-glycero-D-manno-heptose epimerase (EC 5.1.3.20), encoded by HPSH_RS02415. MetaNetX MNXR74422.
- dTDP-4-dehydro-6-deoxy-L-mannose(2-) + H+ + NADPH <-> dTDP-L-rhamnose + NADP+ in the cytoplasm. dTDP-4-dehydrorhamnose reductase, reversible (EC 1.1.1.133), no gene assigned. MetaNetX MNXR69950.
- H2O + UDP-3-O-(3-hydroxytetradecanoyl)-N-acetylglucosamine -> Acetate + UDP-3-O-(3-hydroxytetradecanoyl)-D-glucosamine in the cytoplasm. UDP-3-O-acetylglucosamine deacetylase (EC 3.5.1.108), encoded by WP_000815190.1 or HPSH_RS01960. MetaNetX MNXR56025.
- (R)-3-Hydroxytetradecanoyl-[acyl-carrier protein] + UDP-3-O-(3-hydroxytetradecanoyl)-D-glucosamine -> acyl carrier protein + H+ + UDP-2,3-bis(3-hydroxytetradecanoyl)glucosamine in the cytoplasm. UDP-3-O-(3-hydroxymyristoyl)glucosamine acyltransferase (EC 2.3.1.191), encoded by HPSH_RS00950. MetaNetX MNXR38093.
- 2,3-Bis(3-hydroxytetradecanoyl)-beta-D-glucosaminyl 1-phosphate + UDP-2,3-bis(3-hydroxytetradecanoyl)glucosamine -> H+ + Lipid A Disaccharide + UDP in the cytoplasm. Lipid A disaccaride synthase (EC 2.4.1.182), encoded by HPSH_RS02375 or WP_001142281.1. MetaNetX MNXR55674.
- ATP + Lipid A Disaccharide -> ADP + H+ + 2,3,23-Tetrakis(beta-hydroxymyristoyl)-D-glucosaminyl-1,6-beta-D-glucosamine 1,4-bisphosphate in the cytoplasm. Tetraacyldisaccharide 4kinase (EC 2.7.1.130), encoded by HPSH_RS01610 or WP_000833957.1. MetaNetX MNXR5010.
- H2O + UDP-2,3-bis(3-hydroxytetradecanoyl)glucosamine -> 2 H+ + 2,3-Bis(3-hydroxytetradecanoyl)-beta-D-glucosaminyl 1-phosphate + UMP in the cytoplasm. UDP-sugar hydrolase (EC 3.6.1.45), no gene assigned. MetaNetX MNXR5314.

Genes: HPSH_RS02415, HPSH_RS01375, HPSH_RS02410, HPSH_RS01370, WP_000684673.1, HPSH_RS06270, HPSH_RS05795, WP_000584031.1, HPSH_RS01125, WP_000656912.1, HPSH_RS01045, HPSH_RS07705, WP_000593760.1, HPSH_RS00015, HPSH_RS02375, WP_001142281.1, HPSH_RS01610, WP_000833957.1, HPSH_RS00950, WP_000815190.1, HPSH_RS01960

Subsystem: Lipopolysaccharide biosynthesis